One subsystem of AGORA2 Escherichia coli ATCC 8739, a genome-scale metabolic model of Escherichia coli ATCC 8739, version 2.01: 27 reactions and 33 genes.

- cellobiose + H2O -> 2 D-glucose in the cytosol. 1,4-beta-D-Glucan glucohydrolase (EC 3.2.1.21), encoded by WP_000871512.1.
- H2O + alpha-Methyl-D-glucoside <-> D-glucose + methanol in the cytosol. beta-glucosidase (methyl-alpha-D-glucoside) (EC 3.2.1.21), encoded by WP_000871512.1.
- H2O + beta-Methylglucoside <-> D-glucose + methanol in the cytosol. beta-glucosidase (EC 3.2.1.21), encoded by WP_000871512.1.
- Maltose + phosphate <-> beta D-Glucose 1-phosphate + D-glucose in the cytosol. Maltose phosphorylase (EC 2.4.1.8), encoded by ECOLC_RS12370 and ECOLC_RS12370.
- phosphate + Trehalose <-> beta D-Glucose 1-phosphate + D-glucose in the cytosol. alpha,alpha-Trehalose:orthophosphate beta-D-glucosyltransferase (EC 2.4.1.64), encoded by ECOLC_RS12370 and ECOLC_RS12370.
- 2 Sucrose <-> 1F-beta-D-Fructosylsucrose + D-glucose in the cytosol. Sucrose:sucrose 1F-beta-D-fructosyltransferase, encoded by ECOLC_RS14320 or WP_001297200.1.
- ATP + cellobiose -> 6-Phospho-beta-D-glucosyl-(1,4)-D-glucose + ADP + H+ in the cytosol. beta-glucoside kinase, cellobiose kinase, encoded by ECOLC_RS13390 or WP_001116565.1.
- ADP alpha-D-glucoside(2-) -> ADP + Glycogen + H+ in the cytosol. glycogen synthase (ADPGlc) (EC 2.4.1.21), encoded by ECOLC_RS01515.
- Glycogen + phosphate -> D-Glucose 1-phosphate in the cytosol. glycogen phosphorylase, encoded by ECOLC_RS01580 or (WP_000993443.1 or ECOLC_RS01520 or WP_000081903.1).
- 3-Phospho-D-glyceroyl phosphate + D-Glucose 1-phosphate -> 3-Phospho-D-glycerate + Alpha-D-Glucose 1,6-bisphosphate in the cytosol. 3 phospho D glyceroyl phosphate alpha D glucose 1 phosphate 6 phosphotransferase, encoded by ECOLC_RS22100.
- 2 D-Glucose 1-phosphate + H+ -> Alpha-D-Glucose 1,6-bisphosphate + D-glucose in the cytosol. D Glucose 1 phosphate D glucose 1 phosphate 6 phosphotransferase irreversible, encoded by WP_000037562.1.
- maltopentaose + phosphate <-> D-Glucose 1-phosphate + Maltotetraose in the cytosol. Maltodextrin phosphorylase (maltopentaose) (EC 2.4.1.1), encoded by ECOLC_RS01580.
- Maltohexaose + phosphate <-> D-Glucose 1-phosphate + maltopentaose in the cytosol. Maltodextrin phosphorylase (maltohexaose) (EC 2.4.1.1), encoded by ECOLC_RS01580.
- maltoheptaose + phosphate <-> D-Glucose 1-phosphate + Maltohexaose in the cytosol. Maltodextrin phosphorylase (maltoheptaose) (EC 2.4.1.1), encoded by ECOLC_RS01580.
- Maltose + Maltohexaose -> D-glucose + maltoheptaose in the cytosol. Amylomaltase (maltohexaose) (EC 2.4.1.25), encoded by ECOLC_RS01585.
- Maltose + maltopentaose -> D-glucose + Maltohexaose in the cytosol. Amylomaltase (maltopentaose) (EC 2.4.1.25), encoded by ECOLC_RS01585.
- Maltose + Maltotetraose -> D-glucose + maltopentaose in the cytosol. Amylomaltase (maltotetraose) (EC 2.4.1.25), encoded by ECOLC_RS01585.
- H2O + Maltose 6-phosphate -> D-Glucose 6-phosphate + D-glucose in the cytosol. maltose-6-phosphate hydrolase (EC 3.2.1.122), encoded by ECOLC_RS00110.
- D-Glucose 6-phosphate + UDPglucose -> H+ + alpha,alpha-Trehalose 6-phosphate + UDP in the cytosol. alpha,alpha-trehalose-phosphate synthase (UDP-forming) (EC 2.4.1.15), encoded by ECOLC_RS09340.
- H2O + alpha,alpha-Trehalose 6-phosphate -> D-Glucose 6-phosphate + D-glucose in the cytosol. trehalose-6-phosphate hydrolase (EC 3.2.1.93), encoded by ECOLC_RS20290.
- H2O + alpha,alpha-Trehalose 6-phosphate -> phosphate + Trehalose in the cytosol. trehalose-phosphatase (EC 3.1.3.12), encoded by ECOLC_RS09335 or WP_001295645.1.
- Trehalose <-> Maltose in the cytosol. maltose trehalose isomerase (EC 5.4.99.16), encoded by ECOLC_RS04225 or WP_000073223.1.
- Maltose + maltotriose -> D-glucose + Maltotetraose in the cytosol. Amylomaltase (maltotriose) (EC 2.4.1.25), encoded by ECOLC_RS01585.
- H2O + Maltose -> 2 D-glucose in the cytosol. Alpha-Glucosidase (EC 3.2.1.20), encoded by WP_000695486.1 or ECOLC_RS17355 or ECOLC_RS15710.
- Acetyl-CoA + Maltose <-> Acetyl-maltose + CoA in the cytosol. maltose O-acetyltransferase (EC 2.3.1.79), encoded by WP_000102564.1 or ECOLC_RS16975.
- H2O + Trehalose -> 2 D-glucose in the cytosol. Alpha, Alpha-Trehalase (EC 3.2.1.28), encoded by (ECOLC_RS13025 or WP_000934218.1 or WP_000841714.1) or ECOLC_RS01040 or (ECOLC_RS10815 or WP_000945881.1).
- H2O + UDPglucose -> D-Glucose 1-phosphate + 2 H+ + UMP in the cytosol. UDPglucose Pyrophosphohydrolase (EC 3.6.1.45, 3.6.1.8, 3.6.1.9), encoded by ECOLC_RS16865.

Subsystem: Starch and sucrose metabolism